Starch and sucrose metabolism in Shigella flexneri K 315
Subsystem of AGORA2 Shigella flexneri K 315, a genome-scale metabolic model of Shigella flexneri K 315, version 2.01. It holds 13 reactions and 9 genes.

1. Amylomaltase (maltotriose), EC 2.4.1.25
   Maltose + maltotriose → D-glucose + Maltotetraose  (cytosol)
   Genes: BE26_RS23340

2. Amylomaltase (maltotetraose), EC 2.4.1.25
   Maltose + Maltotetraose → D-glucose + maltopentaose  (cytosol)
   Genes: BE26_RS23340

3. Amylomaltase (maltopentaose), EC 2.4.1.25
   Maltose + maltopentaose → D-glucose + Maltohexaose  (cytosol)
   Genes: BE26_RS23340

4. Amylomaltase (maltohexaose), EC 2.4.1.25
   Maltose + Maltohexaose → D-glucose + maltoheptaose  (cytosol)
   Genes: BE26_RS23340

5. Maltodextrin phosphorylase (maltoheptaose), EC 2.4.1.1
   maltoheptaose + phosphate ⇌ D-Glucose 1-phosphate + Maltohexaose  (cytosol)
   Genes: BE26_RS23335

6. Maltodextrin phosphorylase (maltopentaose), EC 2.4.1.1
   maltopentaose + phosphate ⇌ D-Glucose 1-phosphate + Maltotetraose  (cytosol)
   Genes: BE26_RS23335

7. Maltodextrin phosphorylase (maltohexaose), EC 2.4.1.1
   Maltohexaose + phosphate ⇌ D-Glucose 1-phosphate + maltopentaose  (cytosol)
   Genes: BE26_RS23335

8. 1,4-beta-D-Glucan glucohydrolase, reversible, EC 3.2.1.21
   cellobiose + H2O ⇌ 2 beta D-glucose  (cytosol)
   Genes: BE26_RS12590

9. glycogen synthase (ADPGlc), EC 2.4.1.21
   ADP alpha-D-glucoside(2-) → ADP + Glycogen + H+  (cytosol)
   Genes: BE26_RS23250

10. glycogen phosphorylase
   Glycogen + phosphate → D-Glucose 1-phosphate  (cytosol)
   Genes: BE26_RS23335 or BE26_RS23255

11. Alpha-Glucosidase, EC 3.2.1.20
   H2O + Maltose → 2 D-glucose  (cytosol)
   Genes: BE26_RS01620

12. maltose O-acetyltransferase, EC 2.3.1.79
   Acetyl-CoA + Maltose ⇌ Acetyl-maltose + CoA  (cytosol)
   Genes: BE26_RS01945

13. UDPglucose Pyrophosphohydrolase, EC 3.6.1.45, 3.6.1.8, 3.6.1.9
   H2O + UDPglucose → D-Glucose 1-phosphate + 2 H+ + UMP  (cytosol)
   Genes: BE26_RS15610 or BE26_RS02055

Genes: BE26_RS23340, BE26_RS12590, BE26_RS23335, BE26_RS23255, BE26_RS23250, BE26_RS01620, BE26_RS01945, BE26_RS15610, BE26_RS02055